iCN1361 (SBRCNottingham/CnecatorGSM): Glycolysis / Gluconeogenesis
Organism: Cupriavidus necator H16
15 reactions and 45 genes.
The model file names no subsystems; reactions are grouped by the subsystem or pathway that their identifiers have in BiGG, VMH, KEGG or MetaCyc, so a group may be only a fragment of its pathway.

- 2-phospho-D-glycerate ⇌ phosphoenolpyruvate + H2O in the cytosol. 2PGADEHYDRAT-RXN (EC 4.2.1.11), encoded by eno.
- 2,3-diphospho-D-glycerate + H2O → 3-phospho-D-glycerate + phosphate in the cytosol. BISPHOSPHOGLYCERATE-PHOSPHATASE-RXN, encoded by pgam2 or h16_A0399.
- 2-phospho-D-glycerate ⇌ 3-phospho-D-glycerate in the cytosol. 3PGAREARR-RXN (EC 5.4.2.12), encoded by pgam1 or pgam2 or h16_A0399.
- ATP + pyruvate + H2O → AMP + phosphoenolpyruvate + 2 H+ + phosphate in the cytosol. PEPSYNTH-RXN (EC 2.7.9.2), encoded by ppsA.
- D-glyceraldehyde 3-phosphate + NAD+ + phosphate ⇌ 3-phospho-D-glyceroyl-phosphate + NADH + H+ in the cytosol. GAPOXNPHOSPHN-RXN (EC 1.2.1.12), encoded by gapA or cbbG2 or cbbGp.
- 3-phospho-D-glyceroyl-phosphate → 2,3-diphospho-D-glycerate + H+ in the cytosol. BISPHOSPHOGLYCERATE-MUTASE-RXN (EC 5.4.2.4), encoded by pgam1.
- acetaldehyde + NAD+ + H2O → acetate + NADH + 2 H+ in the cytosol. RXN66-3 (EC 1.2.1.3), encoded by h16_B0833 or h16_A1495 or h16_A0232 or h16_B2444 or h16_B0322 or h16_A0745 or h16_B0212 or h16_B0421 or h16_B1751 or h16_B0737 or h16_A1114 or exaC or h16_B1735 or h16_B1534 or h16_B1835 or h16_B1917 or h16_A3345.
- GTP + oxaloacetate → CO2 + GDP + phosphoenolpyruvate in the cytosol. 4.1.1.32-RXN, encoded by pepck.
- acetyl-CoA + dihydrolipoamide → CoA + S-acetyldihydrolipoamide in the cytosol. DIHYDLIPACETRANS-RXN (EC 2.3.1.12), encoded by pdhB or acoC.
- β-D-fructose 1,6-bisphosphate ⇌ glycerone phosphate + D-glyceraldehyde 3-phosphate in the cytosol. F16ALDOLASE-RXN (EC 4.1.2.13), encoded by G_PHG120 or h16_A1560 or h16_A2764 or fbaB or cbbA2 or fba or cbbAp.
- β-D-glucose 6-phosphate ⇌ β-D-fructofuranose 6-phosphate in the cytosol. PGLUCISOM-RXN (EC 5.3.1.9), encoded by pgi2 or pgi1.
- acetyl-CoA + Pyruvate_dehydrogenase_dihydrolipoate ⇌ CoA + Pyruvate_dehydrogenase_acetylDHlipoyl in the cytosol. RXN0-1133 (EC 2.3.1.12), encoded by pdhB or acoC.
- 2-(α-hydroxyethyl)thiamine diphosphate + Pyruvate_dehydrogenase_lipoate ⇌ Pyruvate_dehydrogenase_acetylDHlipoyl + thiamine diphosphate in the cytosol. RXN-12508, encoded by pdhA2 or pdhA1 or bkdA2 or aceE or acoB.
- ethanol + hydrogen peroxide → acetaldehyde + 2 H2O in the cytosol. RXN66-1 (EC 1.11.1.6), encoded by katE1 or katG or katE2.
- ITP + oxaloacetate → CO2 + IDP + phosphoenolpyruvate in the cytosol. RXN-12481 (EC 4.1.1.32), encoded by pepck.

Genes: eno, pgam1, pgam2, h16_A0399, pepck, pdhB, acoC, G_PHG120, h16_A1560, h16_A2764, fbaB, cbbA2, fba, cbbAp, gapA, cbbG2, cbbGp, ppsA, pgi2, pgi1, katE1, katG, katE2, h16_B0833, h16_A1495, h16_A0232, h16_B2444, h16_B0322, h16_A0745, h16_B0212, h16_B0421, h16_B1751, h16_B0737, h16_A1114, exaC, h16_B1735, h16_B1534, h16_B1835, h16_B1917, h16_A3345, pdhA2, pdhA1, bkdA2, aceE, acoB